agita_genomic (mishakula-group/Dechloromonas_agitata_GSM): adenine and adenosine salvage V
Organism: an organism or community that the file does not name
13 reactions and 2 genes.

reaction | equation | compartment | EC | gene rule | PMID
PUNP1: Adenosine:phosphate alpha-D-ribosyltransferase | Phosphate-c0 + Adenosine-c0 <-> Adenine-c0 + Ribose 1-phosphate-c0 | cytosol | 2.4.2.1 | NZ_KI912532_1_2317037_2317753 | -
PUNP2: Deoxyadenosine:orthophosphate ribosyltransferase | Phosphate-c0 + Deoxyadenosine-c0 <-> Adenine-c0 + deoxyribose-1-phosphate-c0 | cytosol | 2.4.2.1 | NZ_KI912532_1_2317037_2317753 | -
PUNP4: Deoxyguanosine:orthophosphate ribosyltransferase | Phosphate-c0 + Deoxyguanosine-c0 <-> Guanine-c0 + deoxyribose-1-phosphate-c0 | cytosol | 2.4.2.1 | NZ_KI912532_1_2083391_2083699 or NZ_KI912532_1_2317037_2317753 | -
DURIPP: deoxyuridine:orthophosphate 2-deoxy-D-ribosyltransferase | Phosphate-c0 + Deoxyuridine-c0 <-> Uracil-c0 + deoxyribose-1-phosphate-c0 | cytosol | 2.4.2.1 | NZ_KI912532_1_2083391_2083699 or NZ_KI912532_1_2317037_2317753 | -
PUNP6: Deoxyinosine:orthophosphate ribosyltransferase | Phosphate-c0 + Deoxyinosine-c0 <-> HYXN-c0 + deoxyribose-1-phosphate-c0 | cytosol | 2.4.2.1 | NZ_KI912532_1_2083391_2083699 or NZ_KI912532_1_2317037_2317753 | -
PUNP5: inosine:phosphate alpha-D-ribosyltransferase | Phosphate-c0 + Inosine-c0 <-> Ribose 1-phosphate-c0 + HYXN-c0 | cytosol | 2.4.2.1 | NZ_KI912532_1_2317037_2317753 | -
PUNP3: guanosine:phosphate alpha-D-ribosyltransferase | Phosphate-c0 + Guanosine-c0 <-> Ribose 1-phosphate-c0 + Guanine-c0 | cytosol | 2.4.2.1 | NZ_KI912532_1_2317037_2317753 | -
PUNP8: purine-nucleoside:phosphate ribosyltransferase | Phosphate-c0 + Nebularine-c0 <-> Ribose 1-phosphate-c0 + Purine-c0 | cytosol | 2.4.2.1 | NZ_KI912532_1_2317037_2317753 | -
PNP: N-Ribosylnicotinamide:orthophosphate ribosyltransferase | Phosphate-c0 + N-Ribosylnicotinamide-c0 -> H+-c0 + Ribose 1-phosphate-c0 + Nicotinamide-c0 | cytosol | 2.4.2.1 | NZ_KI912532_1_2317037_2317753 | -
ADA: Adenosine aminohydrolase | H2O-c0 + H+-c0 + Adenosine-c0 -> NH3-c0 + Inosine-c0 | cytosol | 3.5.4.4 | NZ_KI912532_1_2317037_2317753 | -
DADA: Deoxyadenosine aminohydrolase | H2O-c0 + H+-c0 + Deoxyadenosine-c0 -> NH3-c0 + Deoxyinosine-c0 | cytosol | 3.5.4.4 | NZ_KI912532_1_2317037_2317753 | -
NP1: Nicotinate D-ribonucleoside:orthophosphate ribosyltransferase | Phosphate-c0 + Nicotinate D-ribonucleoside-c0 -> H+-c0 + Ribose 1-phosphate-c0 + Niacin-c0 | cytosol | 2.4.2.1 | NZ_KI912532_1_2317037_2317753 | -
PUNP7: Xanthosine:orthophosphate ribosyltransferase | Phosphate-c0 + Xanthosine-c0 -> Ribose 1-phosphate-c0 + XAN-c0 | cytosol | 2.4.2.1 | NZ_KI912532_1_2317037_2317753 | -